One subsystem of AGORA 1.03 Rudanella lutea DSM 19387, a genome-scale metabolic model of Rudanella lutea DSM 19387: 8 reactions and 8 genes.

reaction | equation | compartment | EC | gene rule | PMID
N-acetylglutamate synthase | Acetyl-CoA + L-glutamate(1-) → N-acetyl-L-glutamate(2-) + CoA + H+ | cytosol | 2.3.1.1 | 1089547.3.peg.4412 | -
Acetylornithine deacetylase, reversible | N(2)-acetyl-L-ornithine + H2O ⇌ acetate + Ornithine | cytosol | - | g.29244.CDS.1700 | -
ornithine carbamoyltransferase | Carbamoyl phosphate + Ornithine ⇌ L-citrulline + H+ + phosphate | cytosol | 2.1.3.3 | g.29244.CDS.4733 | -
Ornithine Decarboxylase | H+ + Ornithine → CO2 + Putrescine | cytosol | 4.1.1.17 | g.29244.CDS.4724 | -
Spermidine Synthase | S-Adenosylmethioninamine + Putrescine → 5-Methylthioadenosine + H+ + Spermidine | cytosol | 2.5.1.16 | g.29244.CDS.3873 or g.29244.CDS.1044 | -
N-acetyl-g-glutamyl-phosphate reductase | 2-acetamido-5-oxopentanoate + NADP+ + phosphate ⇌ N-acetyl-L-gamma-glutamyl phosphate(3-) + H+ + NADPH | cytosol | 1.2.1.38 | 1089547.3.peg.4429 | -
L-Glutamate 5-Semialdehyde Dehydratase (Spontaneous) | L-Glutamate 5-semialdehyde → 1-Pyrroline-5-carboxylate + H2O + H+ | cytosol | - | unknown gene | -
2-Oxoglutaramate Amidohydrolase | 2-oxoglutaramate + H2O → 2-Oxoglutarate + Ammonium | cytosol | 3.5.1.111, 3.5.1.3 | g.29244.CDS.3329 | -

Genes: 1089547.3.peg.4412, g.29244.CDS.1700, 1089547.3.peg.4429, g.29244.CDS.4733, g.29244.CDS.4724, g.29244.CDS.3873, g.29244.CDS.1044, g.29244.CDS.3329

Subsystem: Urea cycle